Cofactor and Prosthetic Group Biosynthesis in Lysinibacillus sphaericus LMG 22257
Subsystem of EMBL GEMs Lysinibacillus sphaericus LMG 22257, a genome-scale metabolic model of Lysinibacillus sphaericus LMG 22257. It holds 87 reactions and 83 genes.
The model file names no subsystems; reactions are grouped by the subsystem or pathway that their identifiers have in BiGG, VMH, KEGG or MetaCyc, so a group may be only a fragment of its pathway.

1. 4-aminobenzoate synthase (ADCL), EC 4.1.3.38
   4-amino-4-deoxychorismate => 4-Aminobenzoate + H+ + Pyruvate  (cytosol)
   Genes: WP_075526385.1 or WP_075528082.1

2. Dihydropteroate synthase (DHPS2), EC 2.5.1.15
   4-Aminobenzoate + 6-hydroxymethyl-dihydropterin pyrophosphate => Dihydropteroate + Diphosphate  (cytosol)
   Genes: WP_075526384.1

3. Dihydrofolate synthase (DHFS), EC 6.3.2.17
   ATP + Dihydropteroate + L-Glutamate => ADP + 7,8-Dihydrofolate + H+ + Phosphate  (cytosol)
   Genes: WP_082295016.1

4. Dihydrofolate reductase (DHFR), EC 1.5.1.3
   7,8-Dihydrofolate + H+ + NADPH <=> NADP+ + 5,6,7,8-Tetrahydrofolate  (cytosol)
   Genes: WP_075527823.1 or WP_075528167.1

5. 1-deoxy-D-xylulose 5-phosphate synthase (DXPS), EC 2.2.1.7
   Glyceraldehyde 3-phosphate + H+ + Pyruvate => CO2 + 1-deoxy-D-xylulose 5-phosphate  (cytosol)
   Genes: WP_075529332.1

6. 1-deoxy-D-xylulose reductoisomerase (DXPRIi), EC 1.1.1.267
   1-deoxy-D-xylulose 5-phosphate + H+ + NADPH => 2-C-methyl-D-erythritol 4-phosphate + NADP+  (cytosol)
   Genes: WP_075528393.1

7. 2-C-methyl-D-erythritol 4-phosphate cytidylyltransferase (MEPCT), EC 2.7.7.60
   2-C-methyl-D-erythritol 4-phosphate + CTP + H+ => 4-(cytidine 5'-diphospho)-2-C-methyl-D-erythritol + Diphosphate  (cytosol)
   Genes: WP_075526602.1

8. 4-(cytidine 5'-diphospho)-2-C-methyl-D-erythritol kinase (CDPMEK), EC 2.7.1.148
   4-(cytidine 5'-diphospho)-2-C-methyl-D-erythritol + ATP => 2-phospho-4-(cytidine 5'-diphospho)-2-C-methyl-D-erythritol + ADP + H+  (cytosol)
   Genes: WP_075526412.1

9. 2-C-methyl-D-erythritol 2,4-cyclodiphosphate synthase (MECDPS), EC 4.6.1.12
   2-phospho-4-(cytidine 5'-diphospho)-2-C-methyl-D-erythritol => 2-C-methyl-D-erythritol 2,4-cyclodiphosphate + CMP  (cytosol)
   Genes: WP_075526603.1

10. 2C-methyl-D-erythritol 2,4 cyclodiphosphate dehydratase (MECDPDH2)
   2-C-methyl-D-erythritol 2,4-cyclodiphosphate + NADH => 1-hydroxy-2-methyl-2-(E)-butenyl 4-diphosphate + H2O + NAD+  (cytosol)
   Genes: WP_075528010.1

11. 1-hydroxy-2-methyl-2-(E)-butenyl 4-diphosphate reductase (dmpp) (DMPPS), EC 1.17.1.2
   H+ + 1-hydroxy-2-methyl-2-(E)-butenyl 4-diphosphate + NADH => Dimethylallyl diphosphate + H2O + NAD+  (cytosol)
   Genes: WP_075528018.1 or WP_075528221.1

12. Dimethylallyltranstransferase (DMATT), EC 2.5.1.1
   Dimethylallyl diphosphate + Isopentenyl diphosphate => Geranyl diphosphate + Diphosphate  (cytosol)
   Genes: WP_075527956.1

13. Geranyltranstransferase (GRTT), EC 2.5.1.10
   Geranyl diphosphate + Isopentenyl diphosphate => Farnesyl diphosphate + Diphosphate  (cytosol)
   Genes: WP_075527956.1

14. Octaprenyl pyrophosphate synthase (OCTDPS), EC 2.5.1.90
   Farnesyl diphosphate + 5 Isopentenyl diphosphate => All-trans-Octaprenyl diphosphate + 5 Diphosphate  (cytosol)

15. 1,4-dihydroxy-2-naphthoate octaprenyltransferase (DHNAOT)
   1,4-Dihydroxy-2-naphthoate + All-trans-Octaprenyl diphosphate => 2-Demethylmenaquinone 8 + CO2 + H+ + Diphosphate  (cytosol)

16. S-adenosylmethione:2-demethylmenaquinone methyltransferase (AMMQT8_2)
   2-Demethylmenaquinone 8 + S-Adenosyl-L-methionine => S-Adenosyl-L-homocysteine + H+ + Menaquinone 8  (cytosol)

17. Isopentenyl-diphosphate D-isomerase (IPDDI), EC 5.3.3.2
   Isopentenyl diphosphate <=> Dimethylallyl diphosphate  (cytosol)
   Genes: WP_075527863.1

18. 1-hydroxy-2-methyl-2-(E)-butenyl 4-diphosphate reductase (ipdp) (IPDPS), EC 1.17.1.2
   H+ + 1-hydroxy-2-methyl-2-(E)-butenyl 4-diphosphate + NADH => H2O + Isopentenyl diphosphate + NAD+  (cytosol)
   Genes: WP_075528018.1 or WP_075528221.1

19. Thiazole phosphate synthesis (THZPSN)
   ATP + L-Cysteine + 1-deoxy-D-xylulose 5-phosphate + L-Tyrosine => 4-Methyl-5-(2-phosphoethyl)-thiazole + L-Alanine + AMP + CO2 + H+ + H2O + Diphosphate + 4-Hydroxy-benzyl alcohol  (cytosol)
   Genes: WP_075526687.1 or (WP_075527343.1 and WP_075529125.1)

20. Thiamine-phosphate diphosphorylase (TMPPP), EC 2.5.1.3
   2-Methyl-4-amino-5-hydroxymethylpyrimidine diphosphate + 4-Methyl-5-(2-phosphoethyl)-thiazole + H+ => Diphosphate + Thiamin monophosphate  (cytosol)
   Genes: WP_075526577.1 or WP_075526578.1 or WP_075526689.1

21. Thiamine-phosphate kinase (TMPK), EC 2.7.4.16
   ATP + Thiamin monophosphate => ADP + Thiamine diphosphate  (cytosol)

22. Acidphosphatase (THMDP), EC 3.1.3.2
   2 H2O + Thiamine diphosphate => H+ + 2 Phosphate + Thiamin  (cytosol)

23. 5-amino-6-(5-phosphoribosylamino)uracil reductase (APRAUR), EC 1.1.1.193
   5-Amino-6-(5'-phosphoribosylamino)uracil + H+ + NADPH => 5-Amino-6-(5'-phosphoribitylamino)uracil + NADP+  (cytosol)
   Genes: WP_075527260.1

24. Pyrimidine phosphatase (PMDPHT), EC 3.1.3.-
   5-Amino-6-(5'-phosphoribitylamino)uracil + H2O => 4-(1-D-Ribitylamino)-5-aminouracil + Phosphate  (cytosol)

25. Riboflavin synthase (RBFSa), EC 2.5.1.78
   4-(1-D-Ribitylamino)-5-aminouracil + 3,4-dihydroxy-2-butanone 4-phosphate => 6,7-Dimethyl-8-(1-D-ribityl)lumazine + 2 H2O + Phosphate  (cytosol)
   Genes: WP_075527263.1 or (WP_075527261.1 and WP_075527263.1)

26. Riboflavin synthase (RBFSb), EC 2.5.1.9
   2 6,7-Dimethyl-8-(1-D-ribityl)lumazine => 4-(1-D-Ribitylamino)-5-aminouracil + Riboflavin  (cytosol)
   Genes: WP_075527263.1 or (WP_075527261.1 and WP_075527263.1)

27. Riboflavin kinase (RBFK), EC 2.7.1.26
   ATP + Riboflavin => ADP + FMN + H+  (cytosol)
   Genes: WP_075528382.1

28. FMN adenylyltransferase (FMNAT), EC 2.7.7.2
   ATP + FMN + H+ => FAD + Diphosphate  (cytosol)
   Genes: WP_075528382.1

29. FMN reductase (FMNRx), EC 1.5.1.42
   FMN + H+ + NADH => Reduced FMN + NAD+  (cytosol)
   Genes: WP_075527928.1

30. Aspartate 1-decarboxylase (ASP1DC), EC 4.1.1.15
   L-Aspartate + H+ => Beta-Alanine + CO2  (cytosol)
   Genes: WP_075528191.1

31. Pantothenate synthase (PANTS), EC 6.3.2.1
   Beta-Alanine + ATP + (R)-Pantoate => AMP + H+ + (R)-Pantothenate + Diphosphate  (cytosol)
   Genes: WP_075529349.1

32. Pantothenate kinase (PNTK), EC 2.7.1.33
   ATP + (R)-Pantothenate => D-4'-Phosphopantothenate + ADP + H+  (cytosol)
   Genes: WP_075529175.1

33. L-aspartate oxidase (ASPO5), EC 1.5.99
   L-Aspartate + Fumarate => H+ + Iminoaspartate + Succinate  (cytosol)

34. Quinolinate synthase (QULNS), EC 2.5.1.72
   Dihydroxyacetone phosphate + Iminoaspartate => 2 H2O + Phosphate + Quinolinate  (cytosol)

35. Nicotinate-nucleotide diphosphorylase (carboxylating) (NNDPR), EC 2.4.2.19
   2 H+ + 5-Phospho-alpha-D-ribose 1-diphosphate + Quinolinate => CO2 + Nicotinate D-ribonucleotide + Diphosphate  (cytosol)
   Genes: WP_075527878.1

36. Biotin synthase (BTS3r), EC 2.8.1.6
   Dethiobiotin + 2 Sulfur <=> Biotin + Hydrogen sulfide  (cytosol)

37. 3,4-Dihydroxy-2-butanone-4-phosphate synthase (DB4PS), EC 4.1.99.12
   D-Ribulose 5-phosphate => 3,4-dihydroxy-2-butanone 4-phosphate + Formate + H+  (cytosol)
   Genes: WP_075527262.1

38. FAD reductase (FADRx), EC 1.5.1.45
   FAD + H+ + NADH => FADH2 + NAD+  (cytosol)
   Genes: WP_075526857.1

39. Glutathione oxidoreductase (GTHOr), EC 1.8.1.7
   Oxidized glutathione + H+ + NADPH <=> 2 Reduced glutathione + NADP+  (cytosol)

40. GTP cyclohydrolase I (GTPCI), EC 3.5.4.16
   GTP + H2O => 2-Amino-4-hydroxy-6-(erythro-1,2,3-trihydroxypropyl)dihydropteridine triphosphate + Formate + H+  (cytosol)
   Genes: WP_075527399.1 or WP_075528214.1

41. Dihydroneopterin triphosphate pyrophosphatase (DNTPPA), EC 3.6.1.67
   2-Amino-4-hydroxy-6-(erythro-1,2,3-trihydroxypropyl)dihydropteridine triphosphate + H2O => Dihydroneopterin monophosphate + H+ + Diphosphate  (cytosol)
   Genes: WP_075526755.1 or WP_075528231.1 or WP_075529192.1

42. Dihydroneopterin monophosphate dephosphorylase (DNMPPA), EC 3.6.1.-
   Dihydroneopterin monophosphate + H2O => Dihydroneopterin + Phosphate  (cytosol)
   Genes: WP_075526755.1 or WP_075527387.1 or WP_075528231.1

43. Dihydroneopterin aldolase reversible (DHNPA2r), EC 4.1.2.25
   Dihydroneopterin <=> 6-hydroxymethyl dihydropterin + Glycolaldehyde  (cytosol)
   Genes: WP_075529013.1

44. 6-hydroxymethyl-dihydropterin pyrophosphokinase (HPPK2), EC 2.7.6.3
   6-hydroxymethyl dihydropterin + ATP => 6-hydroxymethyl-dihydropterin pyrophosphate + AMP + H+  (cytosol)

45. GTP diphosphokinase (GTPDPK), EC 2.7.6.5
   ATP + GTP => AMP + Guanosine 3'-diphosphate 5'-triphosphate + H+  (cytosol)
   Genes: WP_075527770.1 or WP_075528610.1

46. Guanosine 3'-diphosphate 5'-triphosphate 3'-diphosphatase (GDPTPDP), EC 3.1.7.2
   Guanosine 3'-diphosphate 5'-triphosphate + H2O => GTP + Diphosphate  (cytosol)

47. Hydroxyethylthiazole kinase (HETZK), EC 2.7.1.50
   4-Methyl-5-(2-hydroxyethyl)-thiazole + ATP => 4-Methyl-5-(2-phosphoethyl)-thiazole + ADP + H+  (cytosol)

48. Hydroxymethylpyrimidine kinase (ATP) (HMPK1), EC 2.7.1.49
   4-Amino-5-hydroxymethyl-2-methylpyrimidine + ATP => 4-Amino-2-methyl-5-phosphomethylpyrimidine + ADP + H+  (cytosol)
   Genes: WP_075526577.1 or WP_075528263.1

49. Phosphomethylpyrimidine kinase (PMPK), EC 2.7.4.7
   4-Amino-2-methyl-5-phosphomethylpyrimidine + ATP => 2-Methyl-4-amino-5-hydroxymethylpyrimidine diphosphate + ADP  (cytosol)
   Genes: WP_075526577.1 or WP_075528263.1 or WP_075529055.1

50. Isochorismate synthase (ICHORS), EC 5.4.4.2
   Chorismate <=> Isochorismate  (cytosol)
   Genes: WP_075527149.1

51. 3-methyl-2-oxobutanoate hydroxymethyltransferase (MOHMT), EC 2.1.2.11
   3-Methyl-2-oxobutanoate + H2O + 5,10-Methylenetetrahydrofolate => 2-Dehydropantoate + 5,6,7,8-Tetrahydrofolate  (cytosol)
   Genes: WP_075529350.1

52. 2-dehydropantoate 2-reductase (DPR), EC 1.1.1.169
   2-Dehydropantoate + H+ + NADPH => NADP+ + (R)-Pantoate  (cytosol)
   Genes: WP_075527465.1 or WP_075528511.1

53. NAD diphosphatase (NADDP), EC 3.6.1.9
   H2O + NAD+ => AMP + 2 H+ + NMN  (cytosol)
   Genes: WP_075526894.1

54. Nicotinamide-nucleotide adenylyltransferase (NMNAT), EC 2.7.7.18
   ATP + H+ + NMN => NAD+ + Diphosphate  (cytosol)
   Genes: WP_075528072.1

55. NAD kinase (NADK), EC 2.7.1.23
   ATP + NAD+ => ADP + H+ + NADP+  (cytosol)
   Genes: WP_075528609.1

56. NAD synthase (nh3) (NADS1), EC 6.3.1.5
   ATP + Deamino-NAD+ + Ammonium => AMP + H+ + NAD+ + Diphosphate  (cytosol)
   Genes: WP_075526867.1

57. Nicotinamidase (NNAM), EC 3.5.1.19
   H2O + Nicotinamide => Nicotinate + Ammonium  (cytosol)
   Genes: WP_075527909.1 or WP_075528874.1

58. Phosphopantothenoylcysteine decarboxylase (PPCDC), EC 4.1.1.36
   N-((R)-4-Phosphopantothenoyl)-L-cysteine + H+ => CO2 + Pantetheine 4'-phosphate  (cytosol)
   Genes: WP_075528470.1

59. Pantetheine-phosphate adenylyltransferase (PTPATi), EC 2.7.7.3
   ATP + H+ + Pantetheine 4'-phosphate => Dephospho-CoA + Diphosphate  (cytosol)
   Genes: WP_075528523.1

60. Dephospho-CoA kinase (DPCOAK), EC 2.7.1.24
   ATP + Dephospho-CoA => ADP + CoA + H+  (cytosol)
   Genes: WP_075527374.1

61. Ribosylnicotinamide kinase (RNMK), EC 2.7.1.22
   ATP + N Ribosylnicotinamide C11H15N2O5 => ADP + H+ + NMN  (cytosol)
   Genes: WP_082294930.1

62. O-succinylbenzoate-CoA synthase (SUCBZS), EC 4.2.1.113
   2-Succinyl-6-hydroxy-2,4-cyclohexadiene-1-carboxylate => H2O + O-Succinylbenzoate  (cytosol)
   Genes: WP_075527602.1

63. O-succinylbenzoate-CoA ligase (SUCBZL), EC 6.2.1.26
   ATP + CoA + O-Succinylbenzoate => AMP + Diphosphate + O-Succinylbenzoyl-CoA  (cytosol)
   Genes: WP_075527152.1

64. Naphthoate synthase (NPHS), EC 4.1.3.36
   O-Succinylbenzoyl-CoA => CoA + 1,4-Dihydroxy-2-naphthoate  (cytosol)
   Genes: WP_075527151.1

65. 5'-deoxyadenosine nuclosidase (5DOAN)
   5'-Deoxyadenosine + H2O => 5'-deoxyribose + Adenine  (cytosol)

66. Biotin synthase (BTS5)
   [2Fe-2S] iron-sulfur cluster + S-Adenosyl-L-methionine + Dethiobiotin => [2Fe-1S] desulfurated iron-sulfur cluster + Biotin + 5'-Deoxyadenosine + H+ + L-Methionine  (cytosol)

67. ISC [2Fe-2S] regeneration (I2FE2SR)
   [2Fe-1S] desulfurated iron-sulfur cluster + IscS with bound sulfur + IscU scaffold protein => 4 H+ + IscS sulfur acceptor protein + IscU with bound [2Fe-2S] cluster  (cytosol)
   Genes: (WP_075527090.1 and WP_075529270.1) or (WP_075527111.1 and WP_075528090.1)

68. ISC Cysteine desulfuration (ICYSDS)
   L-Cysteine + IscS sulfur acceptor protein => L-Alanine + IscS with bound sulfur  (cytosol)
   Genes: WP_075528090.1 or WP_075529270.1

69. ISC [2Fe-2S] Transfer (I2FE2ST)
   4 H+ + IscU with bound [2Fe-2S] cluster => [2Fe-2S] iron-sulfur cluster + IscU scaffold protein  (cytosol)
   Genes: (WP_075527090.1 and WP_075527112.1) or (WP_075527111.1 and WP_075528090.1)

70. Coproporphyrinogen oxidase (O2 required) (CPPPGO), EC 1.3.3.3
   Coproporphyrinogen III + 2 H+ + O2 => 2 CO2 + 2 H2O + Protoporphyrinogen IX  (cytosol)
   Genes: WP_075526998.1 or WP_075528060.1

71. Protoporphyrinogen oxidase (aerobic) (PPPGO), EC 1.3.3.4
   1.5 O2 + Protoporphyrinogen IX => 3 H2O + Protoporphyrin  (cytosol)
   Genes: WP_075529007.1 or WP_075529391.1

72. Ferrochelatase (FCLT), EC 4.99.1.1
   Fe2+ + Protoporphyrin => 2 H+ + Protoheme  (cytosol)

73. Iron-sulfur cluster damage (peroxide, spontaneous) (FESD1s)
   2 [4Fe-4S] iron-sulfur cluster + 2 H+ + Hydrogen peroxide => 2 [3Fe-4S] damaged iron-sulfur cluster + 2 Fe3+ + 2 H2O  (cytosol)
   Genes: none (spontaneous)

74. Iron-sulfur cluster repair (FESR)
   [3Fe-4S] damaged iron-sulfur cluster + Fe2+ => [4Fe-4S] iron-sulfur cluster  (cytosol)
   Genes: WP_075526915.1 or WP_075529127.1

75. Glutamate-1-semialdehyde aminotransferase (G1SAT), EC 5.4.3.8
   L-Glutamate 1-semialdehyde <=> 5-Amino-4-oxopentanoate  (cytosol)
   Genes: WP_075526970.1 or WP_082295014.1

76. Porphobilinogen synthase (PPBNGS), EC 4.2.1.24
   2 5-Amino-4-oxopentanoate => H+ + 2 H2O + Porphobilinogen  (cytosol)
   Genes: WP_075527712.1

77. Hydroxymethylbilane synthase (HMBS), EC 4.3.1.8
   H2O + 4 Porphobilinogen => Hydroxymethylbilane + 4 Ammonium  (cytosol)
   Genes: WP_075529313.1

78. Uroporphyrinogen-III synthase (UPP3S), EC 4.2.1.75
   Hydroxymethylbilane => H2O + Uroporphyrinogen III  (cytosol)
   Genes: WP_075527711.1

79. Uroporphyrinogen decarboxylase (uroporphyrinogen III) (UPPDC1), EC 4.1.1.37
   4 H+ + Uroporphyrinogen III => 4 CO2 + Coproporphyrinogen III  (cytosol)
   Genes: WP_075528701.1

80. Glutamyl-tRNA reductase (GLUTRR), EC 1.2.1.70
   L-Glutamyl-tRNA(Glu) + H+ + NADPH => L-Glutamate 1-semialdehyde + NADP+ + TRNA (Glu)  (cytosol)
   Genes: WP_075527710.1

81. Glutamyl-tRNA synthetase (GLUTRS), EC 6.1.1.24
   ATP + L-Glutamate + TRNA (Glu) => AMP + L-Glutamyl-tRNA(Glu) + Diphosphate  (cytosol)
   Genes: WP_075526604.1

82. Hypothetical enyme (HYPOE), EC 3.1.3.74
   H2O + Pyridoxamine 5'-phosphate => Phosphate + Pyridoxamine  (cytosol)
   Genes: WP_075527108.1

83. Pyridoxamine kinase (PYDAMK), EC 2.7.1.35
   ATP + Pyridoxamine => ADP + H+ + Pyridoxamine 5'-phosphate  (cytosol)

84. Pyridoxine 5-phosphate phosphatase (PDXPP), EC 3.1.3.74
   H2O + Pyridoxine 5'-phosphate => Phosphate + Pyridoxine  (cytosol)
   Genes: WP_075527108.1 or WP_075528626.1

85. Pyridoxine kinase (PYDXNK), EC 2.7.1.35
   ATP + Pyridoxine => ADP + H+ + Pyridoxine 5'-phosphate  (cytosol)

86. Pyridoxal kinase (PYDXK), EC 2.7.1.35
   ATP + Pyridoxal => ADP + H+ + Pyridoxal 5'-phosphate  (cytosol)

87. Pyridoxal 5-phosphate phosphatase (PYDXPP), EC 3.1.3.74
   H2O + Pyridoxal 5'-phosphate => Phosphate + Pyridoxal  (cytosol)
   Genes: WP_075527108.1 or WP_075528626.1 or WP_075528720.1